Pyrimidine metabolism in Lactiplantibacillus plantarum WCFS1
Subsystem of Lactobacillus_SEED_model (zimmmermann-kogadeeva-group/GEMsembler), a genome-scale metabolic model of Lactiplantibacillus plantarum WCFS1. It holds 56 reactions and 41 genes.
The model file names no subsystems; reactions are grouped by the subsystem or pathway that their identifiers have in BiGG, VMH, KEGG or MetaCyc, so a group may be only a fragment of its pathway.

- ATP + CMP + H+ <=> ADP + CDP in the cytosol_0. ATP:CMP phosphotransferase (EC 2.7.4.14, 2.7.4.25), encoded by lp_1883.
- CDP + trdrd => H2O + dCDP + trdox in the cytosol_0. 2'-Deoxycytidine diphosphate:oxidized-thioredoxin 2'-oxidoreductase (EC 1.17.4.1), encoded by lp_2673 and lp_0692 and lp_0693.
- ATP + dCDP <=> ADP + dCTP in the cytosol_0. ATP dCDP phosphotransferase (EC 2.7.4.6), encoded by lp_0242.
- dCTP + Cytidine <=> CMP + H+ + dCDP in the cytosol_0. dCTP:cytidine 5'-phosphotransferase (EC 2.7.1.48), encoded by lp_1562.
- ATP + H+ + dCMP <=> ADP + dCDP in the cytosol_0. ATP dCMP phosphotransferase (EC 2.7.4.14, 2.7.4.25), encoded by lp_1883.
- Uridine + dCTP <=> H+ + UMP + dCDP in the cytosol_0. dCTP:uridine 5'-phosphotransferase (EC 2.7.1.48), encoded by lp_1562.
- dATP + Uridine <=> H+ + UMP + dADP in the cytosol_0. dATP:uridine 5'-phosphotransferase (EC 2.7.1.48), encoded by lp_1562.
- Uridine + TTP <=> H+ + UMP + dTDP in the cytosol_0. dTTP:uridine 5'-phosphotransferase (EC 2.7.1.48), encoded by lp_1562.
- UTP + Uridine <=> UDP + H+ + UMP in the cytosol_0. UTP:uridine 5'-phosphotransferase (EC 2.7.1.48), encoded by lp_1562.
- dGTP + Uridine <=> H+ + UMP + dGDP in the cytosol_0. dGTP:uridine 5'-phosphotransferase (EC 2.7.1.48), encoded by lp_1562.
- GTP + Uridine <=> GDP + H+ + UMP in the cytosol_0. GTP:uridine 5'-phosphotransferase (EC 2.7.1.48), encoded by lp_1562.
- ATP + H+ + UMP <=> ADP + UDP in the cytosol_0. ATP UMP phosphotransferase (EC 2.7.4.14, 2.7.4.22, 2.7.4.4), encoded by lp_1058 or lp_1612.
- ATP + Uridine <=> ADP + H+ + UMP in the cytosol_0. ATP:uridine 5'-phosphotransferase (EC 2.7.1.48), encoded by lp_1562.
- Uridine + dUTP <=> H+ + UMP + dUDP in the cytosol_0. dUTP:uridine 5'-phosphotransferase (EC 2.7.1.48), encoded by lp_1562.
- ITP + Uridine <=> H+ + IDP + UMP in the cytosol_0. ITP:uridine 5'-phosphotransferase (EC 2.7.1.48), encoded by lp_1562.
- ITP + Cytidine <=> CMP + H+ + IDP in the cytosol_0. ITP:cytidine 5'-phosphotransferase (EC 2.7.1.48), encoded by lp_1883.
- dUTP + Cytidine <=> CMP + H+ + dUDP in the cytosol_0. dUTP:cytidine 5'-phosphotransferase (EC 2.7.1.48), encoded by lp_1562.
- ATP + dUDP <=> ADP + dUTP in the cytosol_0. ATP dUDP phosphotransferase (EC 2.7.4.6), encoded by lp_0242.
- H2O + dUTP => PPi + 2 H+ + dUMP in the cytosol_0. dUTP nucleotidohydrolase (EC 3.6.1.19, 3.6.1.23), encoded by lp_0604 or lp_3407.
- ATP + Deoxyuridine <=> ADP + H+ + dUMP in the cytosol_0. ATP:deoxyuridine 5'-phosphotransferase (EC 2.7.1.21), encoded by lp_2379.
- ATP + H+ + dUMP <=> ADP + dUDP in the cytosol_0. ATP dUMP phosphotransferase (EC 2.7.4.4, 2.7.4.9), encoded by lp_1612.
- 5-10-Methylenetetrahydrofolate + dUMP => dTMP + Dihydrofolate in the cytosol_0. 5,10-Methylenetetrahydrofolate:dUMP C-methyltransferase (EC 2.1.1.45), encoded by lp_1870.
- ATP + Thymidine <=> ADP + H+ + dTMP in the cytosol_0. ATP:thymidine 5'-phosphotransferase (EC 2.7.1.21), encoded by lp_2379.
- ATP + H+ + dTMP <=> ADP + dTDP in the cytosol_0. ATP:dTMP phosphotransferase (EC 2.7.4.12, 2.7.4.13, 2.7.4.9), encoded by lp_0703.
- TTP + Cytidine <=> CMP + H+ + dTDP in the cytosol_0. dTTP:cytidine 5'-phosphotransferase (EC 2.7.1.48), encoded by lp_1562.
- ATP + dTDP <=> ADP + TTP in the cytosol_0. ATP dTDP phosphotransferase (EC 2.7.4.6), encoded by lp_0242.
- dGTP + Cytidine <=> CMP + H+ + dGDP in the cytosol_0. dGTP:cytidine 5'-phosphotransferase (EC 2.7.1.48), encoded by lp_1562.
- dATP + Cytidine <=> CMP + H+ + dADP in the cytosol_0. dATP:cytidine 5'-phosphotransferase (EC 2.7.1.48), encoded by lp_1562.
- NADPH + H+ + trdox <=> NADP + trdrd in the cytosol_0. NADPH oxidized thioredoxin oxidoreductase (EC 1.6.4.5, 1.8.1.9), encoded by lp_0761 or lp_2585.
- CTP + trdrd => H2O + dCTP + trdox in the cytosol_0. 2 Deoxyuridine 5 triphosphate oxydized thioredoxin 2 oxidoreductase (EC 1.17.4.2), encoded by lp_2932.
- UTP + trdrd => H2O + dUTP + trdox in the cytosol_0. 2 Deoxyuridine 5 triphosphate oxydized thioredoxin 2 oxidoreductase (EC 1.17.4.2), encoded by lp_2932.
- UDP + trdrd => H2O + dUDP + trdox in the cytosol_0. 2 Deoxyuridine 5 diphosphate oxidized thioredoxin 2 oxidoreductase (EC 1.17.4.1), encoded by lp_0692 and lp_0693 and lp_2673.
- ATP + CDP <=> ADP + CTP in the cytosol_0. ATP CDP phosphotransferase (EC 2.7.4.6), encoded by lp_0242.
- ATP + NH3 + UTP <=> ADP + Phosphate + CTP + 2 H+ in the cytosol_0. UTP:ammonia ligase(ADP-forming) (EC 6.3.4.2), encoded by lp_0481 or lp_0775.
- H2O + H+ + dCMP => NH3 + dUMP in the cytosol_0. dCMP aminohydrolase (EC 3.5.4.12), encoded by lp_2130.
- PRPP + Orotate => PPi + H+ + Orotidylic acid in the cytosol_0. Orotidine 5 phosphate diphosphate phospho alpha D ribosyl transferase (EC 2.4.2.10), encoded by lp_2697 or lp_2723.
- H+ + Orotidylic acid => CO2 + UMP in the cytosol_0. orotidine 5 phosphate carboxy lyase UMP forming (EC 4.1.1.23), encoded by lp_2698.
- H2O + S-Dihydroorotate <=> H+ + N-Carbamoyl-L-aspartate in the cytosol_0. (S)-Dihydroorotate amidohydrolase (EC 3.5.2.3), encoded by lp_2702.
- GTP + Cytidine <=> GDP + CMP + H+ in the cytosol_0. GTP:cytidine 5'-phosphotransferase (EC 2.7.1.-, 2.7.1.48), encoded by lp_1562.
- H2O + 2',3'-Cyclic CMP => H+ + 3'-CMP in the cytosol_0. 2',3'-Cyclic CMP 3'-nucleotidohydrolase (EC 3.1.4.16), encoded by lp_3400.
- NAD + Hydrouracil <=> NADH + H+ + Uracil in the cytosol_0. 5,6-Dihydrouracil:NAD+ oxidoreductase (EC 1.3.1.1), encoded by lp_2034.
- Uracil + ribose-5-phosphate => H2O + Pseudouridine 5'-phosphate in the cytosol_0. uracil hydro lyase adding D ribose 5 phosphatepseudouridine 5 phosphate forming (EC 3.2.-.-, 4.2.1.70), encoded by unknown genes and lp_1319 and lp_1781 and lp_1888.
- Uracil + PRPP => PPi + H+ + UMP in the cytosol_0. UMP diphosphate phospho alpha D ribosyltransferase (EC 2.4.2.9), encoded by (lp_1782 or lp_2704) and lp_2374.
- Phosphate + Uridine <=> Uracil + Ribose 1-phosphate in the cytosol_0. Uridine phosphate alpha D ribosyltransferase (EC 2.4.2.2, 2.4.2.3), encoded by lp_0125.
- H2O + 2',3'-Cyclic UMP => H+ + 3'-UMP in the cytosol_0. 2',3'-Cyclic UMP 3'-nucleotidohydrolase (EC 3.1.4.16), encoded by lp_3400.
- H2O + 2 ATP + L-Glutamine + H2CO3 => 2 ADP + Phosphate + L-Glutamate + 2 H+ + Carbamoylphosphate in the cytosol_0. hydrogen carbonate L glutamine amido ligase ADP forming carbamate phosphorylating (EC 6.3.5.5), encoded by (lp_0526 or lp_1784 or lp_2700) and (lp_2701 or lp_1783 or lp_0527).
- L-Aspartate + Carbamoylphosphate => Phosphate + H+ + N-Carbamoyl-L-aspartate in the cytosol_0. Carbamoyl-phosphate:L-aspartate carbamoyltransferase (EC 2.1.3.2), encoded by lp_2703.
- ATP + Cytidine <=> ADP + CMP + H+ in the cytosol_0. ATP:cytidine 5'-phosphotransferase (EC 2.7.1.-, 2.7.1.213, 2.7.1.48), encoded by lp_1562.
- H2O + H+ + Deoxycytidine => NH3 + Deoxyuridine in the cytosol_0. Deoxycytidine aminohydrolase (EC 3.5.4.14, 3.5.4.5), encoded by lp_1599.
- H2O + Hydrouracil => H+ + 3-Ureidopropanoate in the cytosol_0. 5,6-Dihydrouracil amidohydrolase (EC 3.5.2.2), encoded by lp_2341.
- H2O + H+ + Cytidine => NH3 + Uridine in the cytosol_0. Cytidine aminohydrolase (EC 3.5.4.5), encoded by lp_1599.
- NAD + Dihydrothymine <=> NADH + H+ + Thymine in the cytosol_0. 5,6-Dihydrothymine:NAD+ oxidoreductase (EC 1.3.1.1), encoded by lp_2034.
- H2O + Dihydrothymine => H+ + 3-Ureidoisobutyrate in the cytosol_0. 5,6-Dihydrothymine amidohydrolase (EC 3.5.2.2), encoded by lp_2341.
- ATP + UDP <=> ADP + UTP in the cytosol_0. ATP UDP phosphotransferase (EC 2.7.4.6), encoded by lp_0242.
- H2O + ATP + L-Glutamine + UTP => ADP + Phosphate + L-Glutamate + CTP + 2 H+ in the cytosol_0. UTP L glutamine amido ligase ADP forming (EC 6.3.4.2), encoded by lp_0481 or lp_0775.
- UTP + Cytidine <=> UDP + CMP + H+ in the cytosol_0. UTP:cytidine 5'-phosphotransferase (EC 2.7.1.48), encoded by lp_1562.

Genes: lp_1883, lp_0242, lp_1562, lp_2932, lp_2698, lp_2130, lp_2697, lp_2723, lp_2702, lp_3400, lp_2379, lp_2034, lp_1319, lp_1781, lp_1888, lp_1782, lp_2704, lp_2374, lp_0481, lp_0775, lp_2703, lp_0526, lp_1784, lp_2700, lp_2701, lp_1783, lp_0527, lp_0125, lp_1612, lp_1599, lp_2341, lp_2673, lp_0692, lp_0693, lp_1058, lp_0604, lp_3407, lp_0703, lp_0761, lp_2585, lp_1870